ModelinRefCondition_adcobhex_c (bgoli/cbmpy-dev): Reactions with no subsystem
Organism: an organism or community that the file does not name
47 reactions.

- 0.13211 Digalactosyl-diacylglycerol(n-C16) + 0.009757 Digalactosyl-diacylglycerol(n-C16_1) + 0.00226 Digalactosyl-diacylglycerol(n-C18_0) + 0.002953 Digalactosyl-diacylglycerol(n-C18_1) + 0.002953 Digalactosyl-diacylglycerol(n-C18_1) + 0.033727 Digalactosyl-diacylglycerol(n-C18_2) + 0.073361 Digalactosyl-diacylglycerol(n-C18_3) + 0.000963 Digalactosyl-diacylglycerol(n-C18_3) + 0.00398 Digalactosyl-diacylglycerol(n-C18_4) + 0.192938 1,2-Diacyl-3-beta-D-galactosyl-sn-glycerol (n-C16) + 0.01123 1,2-Diacyl-3-beta-D-galactosyl-sn-glycerol (n-C16_1) + 0.000497 1,2-Diacyl-3-beta-D-galactosyl-sn-glycerol (n-C18_0) + 0.004602 1,2-Diacyl-3-beta-D-galactosyl-sn-glycerol (n-C18_1) + 0.004602 1,2-Diacyl-3-beta-D-galactosyl-sn-glycerol (n-C18_1) + 0.061434 1,2-Diacyl-3-beta-D-galactosyl-sn-glycerol (n-C18_2) + 0.091587 1,2-Diacyl-3-beta-D-galactosyl-sn-glycerol (n-C18_3) + 0.00046 1,2-Diacyl-3-beta-D-galactosyl-sn-glycerol (n-C18_3) + 0.002761 1,2-Diacyl-3-beta-D-galactosyl-sn-glycerol (n-C18_4) + 0.05087 Phosphatidylglycerol (dihexadecanoyl, n-C16_0) + 0.000867 Phosphatidylglycerol (dihexadec-9-enoyl, n-C16_1) + 0.001744 Phosphatidylglycerol (dioctadecanoyl, n-C18_0) + 0.003246 Phosphatidylglycerol (dioctadec-9-enoyl, n-C18_1) + 0.003246 Phosphatidylglycerol (dioctadec-enoyl, n-C18_1) + 0.032967 Phosphatidylglycerol (dioctadec-9-12-dienoyl, n-C18_2) + 6e-06 Phosphatidylglycerol (dioctadec-6-9-12-trienoyl, n-C18_3) + 0.008236 Phosphatidylglycerol (dioctadec-9-12-15-trienoyl, n-C18_3) + 6e-06 Phosphatidylglycerol (dioctadec-6-9-12-15-tetraenoyl, n-C18_4) + 0.151958 Sulfoquinovosyldiacylglycerol (n-C16_0) + 0.017555 Sulfoquinovosyldiacylglycerol (n-C16_1) + 0.003336 Sulfoquinovosyldiacylglycerol (n-C18_0) + 0.01952 Sulfoquinovosyldiacylglycerol (n-C18_1) + 0.01952 Sulfoquinovosyldiacylglycerol (n-C18_1) + 0.051887 Sulfoquinovosyldiacylglycerol (n-C18_2) + 0.001606 Sulfoquinovosyldiacylglycerol (n-C18_3) + 0.002224 Sulfoquinovosyldiacylglycerol (n-C18_3) + 6e-06 Sulfoquinovosyldiacylglycerol (n-C18_4) → Biomass Lipid in the cytosol. BiomassLipid, no gene assigned.
- 4.60008 Biomass Protein [cytosol] + 0.100827 Biomass DNA [cytosol] + 0.530238 Biomass RNA [cytosol] + 0.025228 Biomass Peptidoglycan [periplasm] + 0.025228 Biomass LPS [cytosol] + 0.157195 Biomass Lipid [cytosol] + 0.0684302 Biomass Soluble Pool [cytosol] + 0.232742 Biomass Ion [cytosol] + 0.0109472 Biomass Pigment [cytosol] + 16.8801 ATP [cytosol] + 12.28 H2O [cytosol] → 16.8801 ADP [cytosol] + 16.8801 H+ [cytosol] + 16.8725 Phosphate [cytosol]. BiomassMixo, no gene assigned.
- 4.60008 Biomass Protein [cytosol] + 0.100827 Biomass DNA [cytosol] + 0.530238 Biomass RNA [cytosol] + 0.025228 Biomass Peptidoglycan [periplasm] + 0.025228 Biomass LPS [cytosol] + 0.157195 Biomass Lipid [cytosol] + 0.0684302 Biomass Soluble Pool [cytosol] + 0.232742 Biomass Ion [cytosol] + 0.0109472 Biomass Pigment [cytosol] + 17.7001 ATP [cytosol] + 13.1 H2O [cytosol] → 17.7001 ADP [cytosol] + 17.7001 H+ [cytosol] + 17.6925 Phosphate [cytosol]. BiomassHetero, no gene assigned.
- 4.60008 Biomass Protein [cytosol] + 0.100827 Biomass DNA [cytosol] + 0.530238 Biomass RNA [cytosol] + 0.025228 Biomass Peptidoglycan [periplasm] + 0.025228 Biomass LPS [cytosol] + 0.157195 Biomass Lipid [cytosol] + 0.0684302 Biomass Soluble Pool [cytosol] + 0.232742 Biomass Ion [cytosol] + 0.0109472 Biomass Pigment [cytosol] + 0.21031 Biomass Glycogen [cytosol] + 31.8401 ATP [cytosol] + 27.24 H2O [cytosol] → 31.8401 ADP [cytosol] + 31.8401 H+ [cytosol] + 31.8325 Phosphate [cytosol]. BiomassAuto, no gene assigned.
- Glycogen → Biomass Glycogen in the cytosol. BiomassGlycogen, no gene assigned.
- S-Adenosyl-L-methionine + DNA → H+ + S-Adenosyl-L-homocysteine + DNA 5-methylcytosine in the cytosol. DNA (cytosine-5-)-methyltransferase, no gene assigned.
- H+ + NADH + Hydroxypyruvate → NAD+ + (R)-Glycerate in the cytosol. hydroxypyruvate reductase (NADH), no gene assigned.
- NAD+ + H2O + Acetaldehyde ⇌ 2 H+ + NADH + Acetate in the cytosol. aldehyde dehydrogenase (acetaldehyde, NAD), no gene assigned.
- L-Glutamate + N2-Acetyl-L-ornithine ⇌ N-Acetyl-L-glutamate + Ornithine in the cytosol. ornithine transacetylase reversible, no gene assigned.
- dTDPglucose ⇌ dTDPgalactose in the cytosol. MNXR6118, no gene assigned.
- CTP + D-Glucose 1-phosphate + H+ → CDPglucose + Diphosphate in the cytosol. MNXR33817, no gene assigned.
- H+ + NADPH + (S)-2-Acetolactate → NADP+ + (R)-2,3-Dihydroxy-3-methylbutanoate in the cytosol. acetohydroxy acid isomeroreductase, no gene assigned.
- ATP + Acetyl-CoA + Bicarbonate ⇌ ADP + H+ + Malonyl-CoA + Phosphate in the cytosol. acetyl-CoA carboxylase, reversible reaction, no gene assigned.
- 0.309673 Chlorophyll a + 0.0032588 5-Methyltetrahydrofolate + 0.000782257 Undecaprenyl diphosphate + 0.0985574 Spermidine + 0.0240303 Phylloquinone + 0.00143602 Succinyl-CoA + 0.00326318 5,10-Methylenetetrahydrofolate + 0.0032588 Reduced glutathione + 0.0032588 Heme O + 0.0032588 Heme A + 0.00326362 Protoheme + 0.00326318 FAD + 0.0032588 S-Adenosyl-L-methionine + 0.000652738 NADH + 0.0261098 NAD+ + 0.0048955 NADPH + 0.00163188 NADP+ + 0.00407715 Acetyl-CoA + 0.000456918 Malonyl-CoA + 0.00244775 CoA + 0.00326362 Riboflavin + 0.0032588 Adenosylcobalamin + 0.486189 Putrescine + 0.0032588 10-Formyltetrahydrofolate + 0.00326362 5,6,7,8-Tetrahydrofolate + 0.0032588 chorismate → Biomass Soluble Pool in the cytosol. BiomassSolubleP, no gene assigned.
- 2 Acetyl-CoA → Acetoacetyl-CoA + CoA in the cytosol. B-ketotiolase, no gene assigned.
- ATP + Thiamin monophosphate ⇌ ADP + Thiamine diphosphate in the cytosol. thiamine-phosphate kinase, no gene assigned.
- 5-Guanidino-2-oxopentanoate → 4-Guanidinobutanal + CO2 in the cytosol. MNXR7081, no gene assigned.
- 1-(5-Phosphoribosyl)-5-[(5-phosphoribosylamino)methylideneamino]imidazole-4-carboxamide → 5-[(5-phospho-1-deoxyribulos-1-ylamino)methylideneamino]-1-(5-phosphoribosyl)imidazole-4-carboxamide in the cytosol. 1-(5-phosphoribosyl)-5-[(5-phosphoribosylamino)methylideneamino)imidazole-4-carboxamide isomerase (irreversible), no gene assigned.
- 2 H+ + 2 Reduced ferredoxin + Oxidized thioredoxin → 2 Oxidized ferredoxin + Reduced thioredoxin in the cytosol. ferredoxin_thioredoxin reductase (EC 1.8.7.2), no gene assigned.
- R-Acetoin + NADPH + H+ ⇌ NADP+ + butane-2,3-diol in the cytosol. 23BDD, no gene assigned.
- H+ + NADPH + (S)-2-Aceto-2-hydroxybutanoate → NADP+ + (R)-2,3-Dihydroxy-3-methylpentanoate in the cytosol. ketol-acid reductoisomerase (2-Aceto-2-hydroxybutanoate), no gene assigned.
- 5,10-Methenyltetrahydrofolate + N1-(5-Phospho-D-ribosyl)glycinamide + H2O → 2 H+ + 5,6,7,8-Tetrahydrofolate + N2-Formyl-N1-(5-phospho-D-ribosyl)glycinamide in the cytosol. MNXR15637, no gene assigned.
- H2O + L-Glutamate + H+ + 2,3,4,5-Tetrahydrodipicolinate → LL-2,6-Diaminoheptanedioate + 2-Oxoglutarate in the cytosol. MNXR33992, no gene assigned.
- Citrate ⇌ H2O + cis-Aconitate in the cytosol. ACONT1, no gene assigned.
- cis-Aconitate + H2O ⇌ Isocitrate in the cytosol. ACONT2, no gene assigned.
- H+ + NADPH + 3-Dehydroshikimate → NADP+ + Shikimate in the cytosol. shikimate dehydrogenase, no gene assigned.
- NAD+ + Glycolate → H+ + NADH + Glyoxylate in the cytosol. Glycolate oxidase (nadh), no gene assigned.
- L-Alanine + Glyoxylate ⇌ Pyruvate + Glycine in the cytosol. serine-glyoxilate aminotransferase(2), no gene assigned.
- 0.0849442 L-Alanine + 0.050423 L-Arginine + 0.0405602 L-Asparagine + 0.050323 L-Aspartate + 0.00996374 L-Cysteine + 0.0556556 L-Glutamine + 0.0605881 L-Glutamate + 0.0738726 Glycine + 0.018619 L-Histidine + 0.0628011 L-Isoleucine + 0.114131 L-Leucine + 0.0418688 L-Lysine + 0.0196255 L-Methionine + 0.040158 L-Phenylalanine + 0.0513274 L-Proline + 0.0580707 L-Serine + 0.0549512 L-Threonine + 0.0154991 L-Tryptophan + 0.0291865 L-Tyrosine + 0.0674315 L-Valine + 4.32 ATP + 4.32 H2O → 4.32 ADP + 4.32 Phosphate + 4.32 H+ + Biomass Protein in the cytosol. BiomassProtein, no gene assigned.
- H+ + NADH + Pyruvate + Ammonium → NAD+ + H2O + L-Alanine in the cytosol. L-alanine dehydrogenase, no gene assigned.
- acyl carrier protein + Acetyl-CoA ⇌ CoA + Acetyl-ACP in the cytosol. Acetyl-CoA ACP transacylase, no gene assigned.
- D-Glucose 6-phosphate ⇌ D-Fructose 6-phosphate in the cytosol. Glucose-6-phosphate isomerase (2), no gene assigned.
- H+ + NADPH + Protochlorophyllide → NADP+ + Chlorophyllide a in the cytosol. protochlorophyllide oxidoreductase, no gene assigned.
- 0.726986 potassium + 0.0488094 Ammonium + 0.0325395 magnesium + 0.0193863 Calcium + 0.0292857 Fe2+ + 0.0292857 Fe3+ + 0.0129242 Cu2+ + 0.0130144 Mn2+ + 0.0130157 Molybdate + 0.0130157 Co2+ + 0.0129242 Zinc + 0.0162712 Sulfate + 0.0162712 Phosphate + 0.0162712 Sodium → Biomass Ion in the cytosol. BiomassIon, no gene assigned.
- O2 + (S)-Dihydroorotate ⇌ Hydrogen peroxide + Orotate in the cytosol. dihydoorotic acid dehydrogenase, no gene assigned.
- ATP + L-Threonine → ADP + H+ + L-Threonine O-3-phosphate in the cytosol. threonine-phosphate synthase, no gene assigned.
- Phosphoenolpyruvate + Shikimate 5-phosphate → Phosphate + 5-O-(1-Carboxyvinyl)-3-phosphoshikimate in the cytosol. 3-phosphoshikimate 1-carboxyvinyltransferase, irreversible, no gene assigned.
- 0.260952 dATP + 0.23825 dCTP + 0.238944 dGTP + 0.261854 dTTP + 3.36 ATP + 3.36 H2O → 3.36 ADP + 3.36 Phosphate + 3.36 H+ + Diphosphate + Biomass DNA in the cytosol. BiomassDNA, no gene assigned.
- H2O + L-Arginine → Ammonium + L-Citrulline in the cytosol. L-Arginine deiminase, no gene assigned.
- 2.66686 ATP + 0.259035 UTP + 0.234046 CTP + 0.250058 GTP + 2.41 H2O → 2.41 ADP + 2.41 Phosphate + 2.41 H+ + Diphosphate + Biomass RNA in the cytosol. BiomassRNA, no gene assigned.
- Hydrogen sulfide + O Acetyl L homoserine → H+ + Acetate + L-Homocysteine in the cytosol. O-Acetyl-L-homoserine acetate-lyase (adding methanethiol), no gene assigned.
- Lipid A Disaccharide → Biomass LPS in the cytosol. BiomassLPS, no gene assigned.
- NAD+ + 3-Hydroxy-2-methylpropanoate → H+ + NADH + (S)-Methylmalonate semialdehyde in the cytosol. 3-hydroxyisobutyrate dehydrogenase, no gene assigned.
- 0.147453 gamma-Carotene + 0.31261 beta-Carotene + 0.265419 Zeaxanthin + 0.230031 Echinenone + 0.00132253 gamma-Tocopherol + 0.0240463 alpha-Tocopherol + 0.0204399 delta-Tocopherol + 0.00132253 beta-Tocopherol → Biomass Pigment in the cytosol. BiomassPigment, no gene assigned.
- ATP + dAMP ⇌ ADP + dADP in the cytosol. deoxyadenylate kinase, no gene assigned.
- NAD+ + Phosphate + Glyceraldehyde 3-phosphate → H+ + NADH + 3-Phospho-D-glyceroyl phosphate in the cytosol. glyceraldehyde-3-phosphate dehydrogenase, no gene assigned.
- ATP + CO2 + 7,8-Diaminononanoate ⇌ ADP + 3 H+ + Phosphate + Dethiobiotin in the cytosol. dethiobiotin synthase, no gene assigned.